One subsystem of Path2Models BMID000000140764, a genome-scale metabolic model of Thermosipho africanus (strain TCF52B): 5 reactions and 4 genes.
The model assigns no subsystems; reactions are grouped by the KEGG pathway of their KEGG reaction, so a group may be only a fragment of its pathway. Arrows are two-way because the pipeline did not curate directions.

1. L-tyrosine:2-oxoglutarate aminotransferase, EC 2.6.1.1, 2.6.1.5, 2.6.1.57, 2.6.1.9
   2-oxoglutarate + L-tyrosine zwitterion <-> 3-(4-hydroxyphenyl)pyruvate + L-glutamate  (intracellular)
   Genes: THA_1465 or THA_761 or THA_1040

2. L-Tyrosine:oxygen oxidoreductase (deaminating), EC 1.4.3.2
   H(+) + H2O + dioxygen + L-tyrosine zwitterion <-> H(+) + NH4(+) + 3-(4-hydroxyphenyl)pyruvate + hydrogen peroxide  (intracellular)
   Genes: THA_1040 or THA_1465 or THA_761

3. L-tyrosine:pyruvate aminotransferase, EC 2.6.1.58
   pyruvate + L-tyrosine zwitterion <-> 3-(4-hydroxyphenyl)pyruvate + L-alanine zwitterion  (intracellular)
   Genes: THA_1040 or THA_1465 or THA_761

4. 3,4-dihydroxyphenylethyleneglycol:NAD+ oxidoreductase, EC 1.1.1.1
   3,4-dihydroxyphenylethyleneglycol + NAD(+) <-> H(+) + NADH(2-) + 3,4-dihydroxymandelaldehyde  (intracellular)
   Genes: MetaCyc_GJOH_381_MONOMER

5. 4-Hydroxyphenylethanol:NAD+ oxidoreductase, EC 1.1.1.1, 1.1.1.90
   H(+) + NADH(2-) + (4-hydroxyphenyl)acetaldehyde <-> 2-(4-hydroxyphenyl)ethanol + NAD(+)  (intracellular)
   Genes: MetaCyc_GJOH_381_MONOMER

Genes: THA_1465, THA_761, THA_1040, MetaCyc_GJOH_381_MONOMER

Subsystem: Tyrosine metabolism